One subsystem of genome-scale metabolic model for Pseudomonas aeruginosa PAO1 (medeirosfilho1/Integration-paeruginosa), a genome-scale metabolic model of Pseudomonas aeruginosa PAO1: 99 reactions and 16 genes (part 1 of 2).

1. H2O transport via diffsion (periplasm to cytoplasm, reversible)
   H2O [cytosol] <-> H2O [periplasm]
   Genes: none (spontaneous)
   Note: PROTEIN_ASSOCIATION: SPONTANEOUS
PROTEIN_CLASS: Spontaneous
SOURCE: iMO1056|Opt208964
DGR: 0
DGR_ERROR: 2
KEGG: null
METACYC: TRANS-RXNBWI-115401.ce.maizeexp.OH_OH
BIGG: H2Ot|H2Ot5
IMO1056: H2Ot5
KEGG_PATHWAY: null
METACYC_PATHWAY: null
MODELSEED_PATHWAY: null
REFERENCES: null

2. Ammonia transport via diffusion (periplasm to cytoplasm, reversible)
   NH3 [periplasm] <-> NH3 [cytosol]
   Genes: (PA3039) or (amtB)
   Note: PROTEIN_ASSOCIATION: PA3039 or AmtB
PROTEIN_CLASS: 1.A.11
SOURCE: iMO1056|Opt208964
DGR: 0
DGR_ERROR: 2
KEGG: null
METACYC: TRANS-RXNAVI-26549.ce.brachyexp.AMMONIUM_AMMONIUM
BIGG: NH3t|NH4t|NH4ti
IMO1056: NH4t
KEGG_PATHWAY: null
METACYC_PATHWAY: null
MODELSEED_PATHWAY: null
REFERENCES: null

3. CO2 transport via diffusion (periplasm to cytoplasm, reversible)
   CO2 [periplasm] <-> CO2 [cytosol]
   Genes: none (spontaneous)
   Note: PROTEIN_ASSOCIATION: SPONTANEOUS
PROTEIN_CLASS: Spontaneous
SOURCE: iMO1056|Opt208964
DGR: 0
DGR_ERROR: 2
KEGG: null
METACYC: null
BIGG: CO2t|U228
IMO1056: CO2t
KEGG_PATHWAY: null
METACYC_PATHWAY: null
MODELSEED_PATHWAY: null
REFERENCES: null

4. O2 transport via diffusion (periplasm to cytoplasm, reversible)
   O2 [periplasm] <-> O2 [cytosol]
   Genes: none (spontaneous)
   Note: PROTEIN_ASSOCIATION: SPONTANEOUS
PROTEIN_CLASS: Spontaneous
SOURCE: iMO1056|Opt208964
DGR: 0
DGR_ERROR: 2
KEGG: null
METACYC: TRANS-RXNAVI-26568.ce
BIGG: O2t|O2t5i|U227
IMO1056: O2t
KEGG_PATHWAY: null
METACYC_PATHWAY: null
MODELSEED_PATHWAY: null
REFERENCES: null

5. Glycerol transport via diffusion (periplasm to cytoplasm, reversible)
   Glycerol [periplasm] <-> Glycerol [cytosol]
   Genes: glpF
   Note: PROTEIN_ASSOCIATION: GlpF
PROTEIN_CLASS: 1.A.8.1|1.A.8.2
SOURCE: iMO1056|Opt208964
DGR: 0
DGR_ERROR: 2
KEGG: null
METACYC: TRANS-RXNBWI-115653.ce.maizeexp.GLYCEROL_GLYCEROL
BIGG: FPS1|GLYCt|GLYCt5
IMO1056: GLYCt5
KEGG_PATHWAY: null
METACYC_PATHWAY: null
MODELSEED_PATHWAY: null
REFERENCES: null

6. Magnesium transport via permease (periplasm to cytoplasm, reversible), EC 1.A.35.-.-
   Mg [periplasm] <-> Mg [cytosol]
   Genes: corA
   Note: PROTEIN_ASSOCIATION: CorA
PROTEIN_CLASS: 1.A.35.1|1.A.35.3
SOURCE: iMO1056|Opt208964
DGR: 0
DGR_ERROR: 2
KEGG: null
METACYC: TRANS-RXNBWI-115534.ce.maizeexp.MG+2_MG+2
BIGG: MGt5|MGt5i
IMO1056: MGt5|MGt5i
KEGG_PATHWAY: null
METACYC_PATHWAY: null
MODELSEED_PATHWAY: null
REFERENCES: null

7. 1,2 diacylglycerol transport via flipping (periplasm to cytoplasm, n-C12:0)
   1,2-Diacyl-sn-glycerol didodecanoyl [periplasm] -> 1,2-Diacyl-sn-glycerol didodecanoyl [cytosol]
   Genes: null
   Note: PROTEIN_ASSOCIATION: null
PROTEIN_CLASS: null
SOURCE: Curation
DGR: 0
DGR_ERROR: 2
KEGG: null
METACYC: null
BIGG: 12DGR120tipp
IMO1056: null
KEGG_PATHWAY: null
METACYC_PATHWAY: null
MODELSEED_PATHWAY: null
REFERENCES: null

8. 1,2 diacylglycerol transport via flipping (periplasm to cytoplasm, n-C14:0)
   1,2-Diacyl-sn-glycerol ditetradecanoyl [periplasm] -> 1,2-Diacyl-sn-glycerol ditetradecanoyl [cytosol]
   Genes: null
   Note: PROTEIN_ASSOCIATION: null
PROTEIN_CLASS: null
SOURCE: Curation
DGR: 0
DGR_ERROR: 2
KEGG: null
METACYC: null
BIGG: 12DGR140tipp
IMO1056: null
KEGG_PATHWAY: null
METACYC_PATHWAY: null
MODELSEED_PATHWAY: null
REFERENCES: null

9. 1,2 diacylglycerol transport via flipping (periplasm to cytoplasm, n-C14:1)
   1,2-Diacyl-sn-glycerol ditetradec-7-enoyl [periplasm] -> 1,2-Diacyl-sn-glycerol ditetradec-7-enoyl [cytosol]
   Genes: null
   Note: PROTEIN_ASSOCIATION: null
PROTEIN_CLASS: null
SOURCE: Curation
DGR: 0
DGR_ERROR: 2
KEGG: null
METACYC: null
BIGG: 12DGR141tipp
IMO1056: null
KEGG_PATHWAY: null
METACYC_PATHWAY: null
MODELSEED_PATHWAY: null
REFERENCES: null

10. 1,2 diacylglycerol transport via flipping (periplasm to cytoplasm, n-C16:0)
   1,2-Diacyl-sn-glycerol dihexadecanoyl [periplasm] -> 1,2-Diacyl-sn-glycerol dihexadecanoyl [cytosol]
   Genes: null
   Note: PROTEIN_ASSOCIATION: null
PROTEIN_CLASS: null
SOURCE: Curation
DGR: 0
DGR_ERROR: 2
KEGG: null
METACYC: null
BIGG: 12DGR160tipp
IMO1056: null
KEGG_PATHWAY: null
METACYC_PATHWAY: null
MODELSEED_PATHWAY: null
REFERENCES: null

11. 1,2 diacylglycerol transport via flipping (periplasm to cytoplasm, n-C16:1)
   1,2-Diacyl-sn-glycerol dihexadec-9-enoyl [periplasm] -> 1,2-Diacyl-sn-glycerol dihexadec-9-enoyl [cytosol]
   Genes: null
   Note: PROTEIN_ASSOCIATION: null
PROTEIN_CLASS: null
SOURCE: Curation
DGR: 0
DGR_ERROR: 2
KEGG: null
METACYC: null
BIGG: 12DGR161tipp
IMO1056: null
KEGG_PATHWAY: null
METACYC_PATHWAY: null
MODELSEED_PATHWAY: null
REFERENCES: null

12. 1,2 diacylglycerol transport via flipping (periplasm to cytoplasm, n-C18:0)
   1,2-Diacyl-sn-glycerol dioctadecanoyl [periplasm] -> 1,2-Diacyl-sn-glycerol dioctadecanoyl [cytosol]
   Genes: null
   Note: PROTEIN_ASSOCIATION: null
PROTEIN_CLASS: null
SOURCE: Curation
DGR: 0
DGR_ERROR: 2
KEGG: null
METACYC: null
BIGG: 12DGR180tipp
IMO1056: null
KEGG_PATHWAY: null
METACYC_PATHWAY: null
MODELSEED_PATHWAY: null
REFERENCES: null

13. 1,2 diacylglycerol transport via flipping (periplasm to cytoplasm, n-C18:1)
   1,2-Diacyl-sn-glycerol dioctadec-11-enoyl [periplasm] -> 1,2-Diacyl-sn-glycerol dioctadec-11-enoyl [cytosol]
   Genes: null
   Note: PROTEIN_ASSOCIATION: null
PROTEIN_CLASS: null
SOURCE: Curation
DGR: 0
DGR_ERROR: 2
KEGG: null
METACYC: null
BIGG: 12DGR181tipp
IMO1056: null
KEGG_PATHWAY: null
METACYC_PATHWAY: null
MODELSEED_PATHWAY: null
REFERENCES: null

14. 2-Acyl-sn-glycero-3-phosphate (n-C12:0) import via facilitated diffusion (periplasm to cytoplasm)
   2-dodecanoyl-sn-glycerol 3-phosphate [periplasm] -> 2-dodecanoyl-sn-glycerol 3-phosphate [cytosol]
   Genes: PA3267
   Note: PROTEIN_ASSOCIATION: PA3267
PROTEIN_CLASS: 2.A.1.42
SOURCE: Curation
DGR: 0
DGR_ERROR: 2
KEGG: null
METACYC: null
BIGG: 2AGPA120tipp
IMO1056: null
KEGG_PATHWAY: null
METACYC_PATHWAY: null
MODELSEED_PATHWAY: null
REFERENCES: null

15. 2-Acyl-sn-glycero-3-phosphate (n-C14:0) import via facilitated diffusion (periplasm to cytoplasm)
   2-tetradecanoyl-sn-glycerol 3-phosphate [periplasm] -> 2-tetradecanoyl-sn-glycerol 3-phosphate [cytosol]
   Genes: PA3267
   Note: PROTEIN_ASSOCIATION: PA3267
PROTEIN_CLASS: 2.A.1.42
SOURCE: Curation
DGR: 0
DGR_ERROR: 2
KEGG: null
METACYC: null
BIGG: 2AGPA140tipp
IMO1056: null
KEGG_PATHWAY: null
METACYC_PATHWAY: null
MODELSEED_PATHWAY: null
REFERENCES: null

16. 2-Acyl-sn-glycero-3-phosphate (n-C14:1) import via facilitated diffusion (periplasm to cytoplasm)
   2-tetradec-7-enoyl-sn-glycerol 3-phosphate [periplasm] -> 2-tetradec-7-enoyl-sn-glycerol 3-phosphate [cytosol]
   Genes: PA3267
   Note: PROTEIN_ASSOCIATION: PA3267
PROTEIN_CLASS: 2.A.1.42
SOURCE: Curation
DGR: 0
DGR_ERROR: 2
KEGG: null
METACYC: null
BIGG: 2AGPA141tipp
IMO1056: null
KEGG_PATHWAY: null
METACYC_PATHWAY: null
MODELSEED_PATHWAY: null
REFERENCES: null

17. 2-Acyl-sn-glycero-3-phosphate (n-C16:0) import via facilitated diffusion (periplasm to cytoplasm)
   2-hexadecanoyl-sn-glycerol 3-phosphate [periplasm] -> 2-hexadecanoyl-sn-glycerol 3-phosphate [cytosol]
   Genes: PA3267
   Note: PROTEIN_ASSOCIATION: PA3267
PROTEIN_CLASS: 2.A.1.42
SOURCE: Curation
DGR: 0
DGR_ERROR: 2
KEGG: null
METACYC: null
BIGG: 2AGPA160tipp
IMO1056: null
KEGG_PATHWAY: null
METACYC_PATHWAY: null
MODELSEED_PATHWAY: null
REFERENCES: null

18. 2-Acyl-sn-glycero-3-phosphate (n-C16:1) import via facilitated diffusion (periplasm to cytoplasm)
   2-hexadec-9-enoyl-sn-glycerol 3-phosphate [periplasm] -> 2-hexadec-9-enoyl-sn-glycerol 3-phosphate [cytosol]
   Genes: PA3267
   Note: PROTEIN_ASSOCIATION: PA3267
PROTEIN_CLASS: 2.A.1.42
SOURCE: Curation
DGR: 0
DGR_ERROR: 2
KEGG: null
METACYC: null
BIGG: 2AGPA161tipp
IMO1056: null
KEGG_PATHWAY: null
METACYC_PATHWAY: null
MODELSEED_PATHWAY: null
REFERENCES: null

19. 2-Acyl-sn-glycero-3-phosphate (n-C18:0) import via facilitated diffusion (periplasm to cytoplasm)
   2-octadecanoyl-sn-glycerol 3-phosphate [periplasm] -> 2-octadecanoyl-sn-glycerol 3-phosphate [cytosol]
   Genes: PA3267
   Note: PROTEIN_ASSOCIATION: PA3267
PROTEIN_CLASS: 2.A.1.42
SOURCE: Curation
DGR: 0
DGR_ERROR: 2
KEGG: null
METACYC: null
BIGG: 2AGPA180tipp
IMO1056: null
KEGG_PATHWAY: null
METACYC_PATHWAY: null
MODELSEED_PATHWAY: null
REFERENCES: null

20. 2-Acyl-sn-glycero-3-phosphate (n-C18:1) import via facilitated diffusion (periplasm to cytoplasm)
   2-octadec-11-enoyl-sn-glycerol 3-phosphate [periplasm] -> 2-octadec-11-enoyl-sn-glycerol 3-phosphate [cytosol]
   Genes: PA3267
   Note: PROTEIN_ASSOCIATION: PA3267
PROTEIN_CLASS: 2.A.1.42
SOURCE: Curation
DGR: 0
DGR_ERROR: 2
KEGG: null
METACYC: null
BIGG: 2AGPA181tipp
IMO1056: null
KEGG_PATHWAY: null
METACYC_PATHWAY: null
MODELSEED_PATHWAY: null
REFERENCES: null

21. 2-Acyl-sn-glycero-3-phosphoethanolamine (n-C12:0) import via facilitated diffusion (periplasm to cytoplasm)
   2-Acyl-sn-glycero-3-phosphoethanolamine dodecanoyl [periplasm] -> 2-Acyl-sn-glycero-3-phosphoethanolamine dodecanoyl [cytosol]
   Genes: PA3267
   Note: PROTEIN_ASSOCIATION: PA3267
PROTEIN_CLASS: 2.A.1.42
SOURCE: Curation
DGR: 0
DGR_ERROR: 2
KEGG: null
METACYC: null
BIGG: 2AGPE120tipp
IMO1056: null
KEGG_PATHWAY: null
METACYC_PATHWAY: null
MODELSEED_PATHWAY: null
REFERENCES: null

22. 2-Acyl-sn-glycero-3-phosphoethanolamine (n-C14:0) import via facilitated diffusion (periplasm to cytoplasm)
   2-Acyl-sn-glycero-3-phosphoethanolamine tetradecanoyl [periplasm] -> 2-Acyl-sn-glycero-3-phosphoethanolamine tetradecanoyl [cytosol]
   Genes: PA3267
   Note: PROTEIN_ASSOCIATION: PA3267
PROTEIN_CLASS: 2.A.1.42
SOURCE: Curation
DGR: 0
DGR_ERROR: 2
KEGG: null
METACYC: null
BIGG: 2AGPE140tipp
IMO1056: null
KEGG_PATHWAY: null
METACYC_PATHWAY: null
MODELSEED_PATHWAY: null
REFERENCES: null

23. 2-Acyl-sn-glycero-3-phosphoethanolamine (n-C14:1) import via facilitated diffusion (periplasm to cytoplasm)
   2-Acyl-sn-glycero-3-phosphoethanolamine tetradec-7-enoyl [periplasm] -> 2-Acyl-sn-glycero-3-phosphoethanolamine tetradec-7-enoyl [cytosol]
   Genes: PA3267
   Note: PROTEIN_ASSOCIATION: PA3267
PROTEIN_CLASS: 2.A.1.42
SOURCE: Curation
DGR: 0
DGR_ERROR: 2
KEGG: null
METACYC: null
BIGG: 2AGPE141tipp
IMO1056: null
KEGG_PATHWAY: null
METACYC_PATHWAY: null
MODELSEED_PATHWAY: null
REFERENCES: null

24. 2-Acyl-sn-glycero-3-phosphoethanolamine (n-C16:0) import via facilitated diffusion (periplasm to cytoplasm)
   2-Acyl-sn-glycero-3-phosphoethanolamine (n-C16:0) [periplasm] -> 2-Acyl-sn-glycero-3-phosphoethanolamine (n-C16:0) [cytosol]
   Genes: PA3267
   Note: PROTEIN_ASSOCIATION: PA3267
PROTEIN_CLASS: 2.A.1.42
SOURCE: Curation
DGR: 0
DGR_ERROR: 2
KEGG: null
METACYC: null
BIGG: 2AGPE160tipp
IMO1056: null
KEGG_PATHWAY: null
METACYC_PATHWAY: null
MODELSEED_PATHWAY: null
REFERENCES: null

25. 2-Acyl-sn-glycero-3-phosphoethanolamine (n-C16:1) import via facilitated diffusion (periplasm to cytoplasm)
   2-Acyl-sn-glycero-3-phosphoethanolamine hexadec-9-enoyl [periplasm] -> 2-Acyl-sn-glycero-3-phosphoethanolamine hexadec-9-enoyl [cytosol]
   Genes: PA3267
   Note: PROTEIN_ASSOCIATION: PA3267
PROTEIN_CLASS: 2.A.1.42
SOURCE: Curation
DGR: 0
DGR_ERROR: 2
KEGG: null
METACYC: null
BIGG: 2AGPE161tipp
IMO1056: null
KEGG_PATHWAY: null
METACYC_PATHWAY: null
MODELSEED_PATHWAY: null
REFERENCES: null

26. 2-Acyl-sn-glycero-3-phosphoethanolamine (n-C18:0) import via facilitated diffusion (periplasm to cytoplasm)
   2-Acyl-sn-glycero-3-phosphoethanolamine (n-C18:0) [periplasm] -> 2-Acyl-sn-glycero-3-phosphoethanolamine (n-C18:0) [cytosol]
   Genes: PA3267
   Note: PROTEIN_ASSOCIATION: PA3267
PROTEIN_CLASS: 2.A.1.42
SOURCE: Curation
DGR: 0
DGR_ERROR: 2
KEGG: null
METACYC: null
BIGG: 2AGPE180tipp
IMO1056: null
KEGG_PATHWAY: null
METACYC_PATHWAY: null
MODELSEED_PATHWAY: null
REFERENCES: null

27. 2-Acyl-sn-glycero-3-phosphoethanolamine (n-C18:1) import via facilitated diffusion (periplasm to cytoplasm)
   2-Acyl-sn-glycero-3-phosphoethanolamine octadec-11-enoyl [periplasm] -> 2-Acyl-sn-glycero-3-phosphoethanolamine octadec-11-enoyl [cytosol]
   Genes: PA3267
   Note: PROTEIN_ASSOCIATION: PA3267
PROTEIN_CLASS: 2.A.1.42
SOURCE: Curation
DGR: 0
DGR_ERROR: 2
KEGG: null
METACYC: null
BIGG: 2AGPE181tipp
IMO1056: null
KEGG_PATHWAY: null
METACYC_PATHWAY: null
MODELSEED_PATHWAY: null
REFERENCES: null

28. 2-Acyl-sn-glycero-3-phosphoglycerol (n-C12:0) import via facilitated diffusion (periplasm to cytoplasm)
   2-Acyl-sn-glycero-3-phosphoglycerol dodecanoyl [periplasm] -> 2-Acyl-sn-glycero-3-phosphoglycerol dodecanoyl [cytosol]
   Genes: PA3267
   Note: PROTEIN_ASSOCIATION: PA3267
PROTEIN_CLASS: 2.A.1.42
SOURCE: Curation
DGR: 0
DGR_ERROR: 2
KEGG: null
METACYC: null
BIGG: 2AGPG120tipp
IMO1056: null
KEGG_PATHWAY: null
METACYC_PATHWAY: null
MODELSEED_PATHWAY: null
REFERENCES: null

29. 2-Acyl-sn-glycero-3-phosphoglycerol (n-C14:0) import via facilitated diffusion (periplasm to cytoplasm)
   2-Acyl-sn-glycero-3-phosphoglycerol tetradecanoyl [periplasm] -> 2-Acyl-sn-glycero-3-phosphoglycerol tetradecanoyl [cytosol]
   Genes: PA3267
   Note: PROTEIN_ASSOCIATION: PA3267
PROTEIN_CLASS: 2.A.1.42
SOURCE: Curation
DGR: 0
DGR_ERROR: 2
KEGG: null
METACYC: null
BIGG: 2AGPG140tipp
IMO1056: null
KEGG_PATHWAY: null
METACYC_PATHWAY: null
MODELSEED_PATHWAY: null
REFERENCES: null

30. 2-Acyl-sn-glycero-3-phosphoglycerol (n-C14:1) import via facilitated diffusion (periplasm to cytoplasm)
   2-Acyl-sn-glycero-3-phosphoglycerol tetradec-7-enoyl [periplasm] -> 2-Acyl-sn-glycero-3-phosphoglycerol tetradec-7-enoyl [cytosol]
   Genes: PA3267
   Note: PROTEIN_ASSOCIATION: PA3267
PROTEIN_CLASS: 2.A.1.42
SOURCE: Curation
DGR: 0
DGR_ERROR: 2
KEGG: null
METACYC: null
BIGG: 2AGPG141tipp
IMO1056: null
KEGG_PATHWAY: null
METACYC_PATHWAY: null
MODELSEED_PATHWAY: null
REFERENCES: null

31. 2-Acyl-sn-glycero-3-phosphoglycerol (n-C16:0) import via facilitated diffusion (periplasm to cytoplasm)
   2-Acyl-sn-glycero-3-phosphoglycerol hexadecanoyl [periplasm] -> 2-Acyl-sn-glycero-3-phosphoglycerol hexadecanoyl [cytosol]
   Genes: PA3267
   Note: PROTEIN_ASSOCIATION: PA3267
PROTEIN_CLASS: 2.A.1.42
SOURCE: Curation
DGR: 0
DGR_ERROR: 2
KEGG: null
METACYC: null
BIGG: 2AGPG160tipp
IMO1056: null
KEGG_PATHWAY: null
METACYC_PATHWAY: null
MODELSEED_PATHWAY: null
REFERENCES: null

32. 2-Acyl-sn-glycero-3-phosphoglycerol (n-C16:1) import via facilitated diffusion (periplasm to cytoplasm)
   2-Acyl-sn-glycero-3-phosphoglycerol hexadec-9-enoyl [periplasm] -> 2-Acyl-sn-glycero-3-phosphoglycerol hexadec-9-enoyl [cytosol]
   Genes: PA3267
   Note: PROTEIN_ASSOCIATION: PA3267
PROTEIN_CLASS: 2.A.1.42
SOURCE: Curation
DGR: 0
DGR_ERROR: 2
KEGG: null
METACYC: null
BIGG: 2AGPG161tipp
IMO1056: null
KEGG_PATHWAY: null
METACYC_PATHWAY: null
MODELSEED_PATHWAY: null
REFERENCES: null

33. 2-Acyl-sn-glycero-3-phosphoglycerol (n-C18:0) import via facilitated diffusion (periplasm to cytoplasm)
   2-Acyl-sn-glycero-3-phosphoglycerol octadecanoyl [periplasm] -> 2-Acyl-sn-glycero-3-phosphoglycerol octadecanoyl [cytosol]
   Genes: PA3267
   Note: PROTEIN_ASSOCIATION: PA3267
PROTEIN_CLASS: 2.A.1.42
SOURCE: Curation
DGR: 0
DGR_ERROR: 2
KEGG: null
METACYC: null
BIGG: 2AGPG180tipp
IMO1056: null
KEGG_PATHWAY: null
METACYC_PATHWAY: null
MODELSEED_PATHWAY: null
REFERENCES: null

34. 2-Acyl-sn-glycero-3-phosphoglycerol (n-C18:1) import via facilitated diffusion (periplasm to cytoplasm)
   2-Acyl-sn-glycero-3-phosphoglycerol octadec-11-enoyl [periplasm] -> 2-Acyl-sn-glycero-3-phosphoglycerol octadec-11-enoyl [cytosol]
   Genes: PA3267
   Note: PROTEIN_ASSOCIATION: PA3267
PROTEIN_CLASS: 2.A.1.42
SOURCE: Curation
DGR: 0
DGR_ERROR: 2
KEGG: null
METACYC: null
BIGG: 2AGPG181tipp
IMO1056: null
KEGG_PATHWAY: null
METACYC_PATHWAY: null
MODELSEED_PATHWAY: null
REFERENCES: null

35. Formaldehyde transport via diffusion (periplasm TO cytoplasm, reversible)
   Formaldehyde [periplasm] <-> Formaldehyde [cytosol]
   Genes: null
   Note: PROTEIN_ASSOCIATION: null
PROTEIN_CLASS: null
SOURCE: Curation
DGR: 0
DGR_ERROR: 2
KEGG: null
METACYC: null
BIGG: FALDtpp
IMO1056: null
KEGG_PATHWAY: null
METACYC_PATHWAY: null
MODELSEED_PATHWAY: null
REFERENCES: null

36. Nitrious oxide transport via diffusion (periplasm to cytoplasm, reversible)
   Nitrous oxide [periplasm] <-> Nitrous oxide [cytosol]
   Genes: none (spontaneous)
   Note: PROTEIN_ASSOCIATION: SPONTANEOUS
PROTEIN_CLASS: Spontaneous
SOURCE: Curation
DGR: 0
DGR_ERROR: 2
KEGG: null
METACYC: null
BIGG: N2Otpp
IMO1056: null
KEGG_PATHWAY: null
METACYC_PATHWAY: null
MODELSEED_PATHWAY: null
REFERENCES: null

37. NO transport via diffusion (periplasm to cytoplasm, reversible)
   NO [periplasm] <-> NO [cytosol]
   Genes: none (spontaneous)
   Note: PROTEIN_ASSOCIATION: SPONTANEOUS
PROTEIN_CLASS: Spontaneous
SOURCE: Curation
DGR: 0
DGR_ERROR: 2
KEGG: null
METACYC: null
BIGG: NOtpp
IMO1056: null
KEGG_PATHWAY: null
METACYC_PATHWAY: null
MODELSEED_PATHWAY: null
REFERENCES: null

38. Undecaprenyl phosphate import via permease (periplasm to cytosol, irreversible)
   Undecaprenylphosphate [periplasm] -> Undecaprenylphosphate [cytosol]
   Genes: null
   Note: PROTEIN_ASSOCIATION: null
PROTEIN_CLASS: null
SOURCE: Curation
DGR: 0
DGR_ERROR: 2
KEGG: R05627
METACYC: null
BIGG: UDCPPtppi
IMO1056: null
KEGG_PATHWAY: null
METACYC_PATHWAY: null
MODELSEED_PATHWAY: null
REFERENCES: null

39. Urea transport via ion channels (periplasm to cytoplam, reversible)
   Urea [periplasm] <-> Urea [cytosol]
   Genes: PA1497
   Note: PROTEIN_ASSOCIATION: PA1497
PROTEIN_CLASS: 1.A.28.2
SOURCE: iMO1056
DGR: 0
DGR_ERROR: 2
KEGG: null
METACYC: null
BIGG: DUR3|UREA2t2
IMO1056: UREA2t2
KEGG_PATHWAY: null
METACYC_PATHWAY: null
MODELSEED_PATHWAY: null
REFERENCES: null

40. Glycoaldehydye transport via diffusion (periplasm to cytplasm, rversible)
   Glycolaldehyde [cytosol] <-> Glycolaldehyde [periplasm]
   Genes: null
   Note: PROTEIN_ASSOCIATION: null
PROTEIN_CLASS: null
SOURCE: iMO1056
DGR: 0
DGR_ERROR: 2
KEGG: null
METACYC: TRANS-RXNBWI-115646.ce.maizeexp.GLYCOLALDEHYDE_GLYCOLALDEHYDE
BIGG: GCALDt|U215
IMO1056: GCALDt
KEGG_PATHWAY: null
METACYC_PATHWAY: null
MODELSEED_PATHWAY: null
REFERENCES: null

41. Ethanol transport via diffusion (periplasm to cytoplasm, reversible)
   Ethanol [cytosol] <-> Ethanol [periplasm]
   Genes: null
   Note: PROTEIN_ASSOCIATION: null
PROTEIN_CLASS: null
SOURCE: iMO1056
DGR: 0
DGR_ERROR: 2
KEGG: null
METACYC: null
BIGG: ETOHt|ETOHt1|U204
IMO1056: ETOHt1
KEGG_PATHWAY: null
METACYC_PATHWAY: null
MODELSEED_PATHWAY: null
REFERENCES: null

42. NMN permease (periplasm to cytoplasm, reversible)
   Nicotinamide ribonucleotide [periplasm] <-> Nicotinamide ribonucleotide [cytosol]
   Genes: PA1958
   Note: PROTEIN_ASSOCIATION: PA1958
PROTEIN_CLASS: 4.B.1.1
SOURCE: Opt208964
DGR: 0
DGR_ERROR: 2
KEGG: null
METACYC: null
BIGG: NMNP
IMO1056: null
KEGG_PATHWAY: null
METACYC_PATHWAY: null
MODELSEED_PATHWAY: null
REFERENCES: null

43. Chlorideion transport via diffusion (periplasm to cytoplasm, reversible)
   Cl- [cytosol] <-> Cl- [periplasm]
   Genes: null
   Note: PROTEIN_ASSOCIATION: null
PROTEIN_CLASS: null
SOURCE: Opt208964
DGR: 0
DGR_ERROR: 2
KEGG: null
METACYC: TRANS-RXNBWI-115401.ce.maizeexp.CL-_CL-
BIGG: Clt
IMO1056: null
KEGG_PATHWAY: null
METACYC_PATHWAY: null
MODELSEED_PATHWAY: null
REFERENCES: null

44. Cobalt transport via permease (periplasm to cytoplasm, reversible)
   Co2+ [periplasm] <-> Co2+ [cytosol]
   Genes: (cmaX) or (PA1873) or (corA)
   Note: PROTEIN_ASSOCIATION: CmaX or PA1873 or CorA
PROTEIN_CLASS: 1.A.35.4|1.A.35.1|1.A.35.3
SOURCE: iMO1056|Opt208964
DGR: 0
DGR_ERROR: 2
KEGG: null
METACYC: TRANS-RXNBWI-115534.ce.maizeexp.CO+2_CO+2
BIGG: COBALTt5|COBALTt5i
IMO1056: COBALTt5|COBALTt5i
KEGG_PATHWAY: null
METACYC_PATHWAY: null
MODELSEED_PATHWAY: null
REFERENCES: null

45. Nitrogen transport via diffusion (periplasm to cytoplasm, reversible)
   N2 [periplasm] <-> N2 [cytosol]
   Genes: none (spontaneous)
   Note: PROTEIN_ASSOCIATION: SPONTANEOUS
PROTEIN_CLASS: Spontaneous
SOURCE: iMO1056
DGR: 0
DGR_ERROR: 2
KEGG: null
METACYC: null
BIGG: N2t|N2tr
IMO1056: N2t
KEGG_PATHWAY: null
METACYC_PATHWAY: null
MODELSEED_PATHWAY: null
REFERENCES: null

46. Nickel transport via permease (periplasm to cytoplasm, reversible)
   Ni2+ [periplasm] <-> Ni2+ [cytosol]
   Genes: corA
   Note: PROTEIN_ASSOCIATION: CorA
PROTEIN_CLASS: 1.A.35.1|1.A.35.3
SOURCE: iMO1056
DGR: 0
DGR_ERROR: 2
KEGG: null
METACYC: null
BIGG: NIt5
IMO1056: NIt5
KEGG_PATHWAY: null
METACYC_PATHWAY: null
MODELSEED_PATHWAY: null
REFERENCES: null

47. transport of 4-hydroxybenzyl alcohol [extraorganism-cytosol](passive)
   4-Hydroxy-benzylalcohol [cytosol] <-> 4-Hydroxy-benzylalcohol [periplasm]
   Genes: null
   Note: PROTEIN_ASSOCIATION: null
PROTEIN_CLASS: null
SOURCE: Opt208964
DGR: 0
DGR_ERROR: 2
KEGG: null
METACYC: null
BIGG: 4HBAt
IMO1056: null
KEGG_PATHWAY: null
METACYC_PATHWAY: null
MODELSEED_PATHWAY: null
REFERENCES: null

48. (R)-3-Hydroxybutanoate transport via permease (periplasm to cytoplasm, reversible)
   (R)-3-Hydroxybutanoate [periplasm] <-> (R)-3-Hydroxybutanoate [cytosol]
   Genes: PA2004
   Note: PROTEIN_ASSOCIATION: PA2004
PROTEIN_CLASS: 2.A.8
SOURCE: Opt208964
DGR: 0
DGR_ERROR: 2
KEGG: null
METACYC: null
BIGG: null
IMO1056: null
KEGG_PATHWAY: null
METACYC_PATHWAY: null
MODELSEED_PATHWAY: null
REFERENCES: null

49. 5Mta import via diffusion (periplasm to cytoplasm, irreversible)
   5-Methylthioadenosine [cytosol] -> 5-Methylthioadenosine [periplasm]
   Genes: null
   Note: PROTEIN_ASSOCIATION: null
PROTEIN_CLASS: null
SOURCE: iMO1056
DGR: null
DGR_ERROR: 2
KEGG: null
METACYC: null
BIGG: null
IMO1056: 5MTAti
KEGG_PATHWAY: null
METACYC_PATHWAY: null
MODELSEED_PATHWAY: null
REFERENCES: null

50. Deoxyadenosine transport via diffusion (periplasm to cytoplasm, reversible)
   5'-Deoxyadenosine [periplasm] <-> 5'-Deoxyadenosine [cytosol]
   Genes: null
   Note: PROTEIN_ASSOCIATION: null
PROTEIN_CLASS: null
SOURCE: iMO1056
DGR: null
DGR_ERROR: 2
KEGG: null
METACYC: null
BIGG: null
IMO1056: DAD-5t
KEGG_PATHWAY: null
METACYC_PATHWAY: null
MODELSEED_PATHWAY: null
REFERENCES: null

51. PQS transport via diffusion (periplasm to cytoplasm, reversible)
   2-heptyl-3-hydroxy-4-quinolone [periplasm] <-> 2-heptyl-3-hydroxy-4-quinolone [cytosol]
   Genes: null
   Note: PROTEIN_ASSOCIATION: null
PROTEIN_CLASS: null
SOURCE: iMO1056
DGR: null
DGR_ERROR: 2
KEGG: null
METACYC: null
BIGG: null
IMO1056: PQSr
KEGG_PATHWAY: null
METACYC_PATHWAY: null
MODELSEED_PATHWAY: null
REFERENCES: null

52. Undecaprenyl diphosphate import via permease (periplasm to cytosol, irreversible)
   Bactoprenyl diphosphate [periplasm] -> Bactoprenyl diphosphate [cytosol]
   Genes: null
   Note: PROTEIN_ASSOCIATION: null
PROTEIN_CLASS: null
SOURCE: Curation
DGR: null
DGR_ERROR: null
KEGG: R05627
METACYC: null
BIGG: null
IMO1056: null
KEGG_PATHWAY: null
METACYC_PATHWAY: null
MODELSEED_PATHWAY: null
REFERENCES: null

Subsystem: Facilitated diffusion across CM